Vibrio cholerae infection - Pseudomonas sp. MRSN12121
KEGG pathway psem05110
Organism: Pseudomonas sp. MRSN12121 (Prokaryotes > Bacteria > other Gammaproteobacteria > Pseudomonas)
Derived from the reference map by orthology, which does not show that the pathway is active here.
Class: Human Diseases > Infectious disease: bacterial

Cholera toxin (CTX) is one of the main virulence factors of Vibrio cholerae. Once secreted, CTX B-chain (CTXB) binds to ganglioside GM1 on the surface of the host's cells. After binding takes place, the entire CTX complex is carried from plasma membrane (PM) to endoplasmic reticulum (ER). In the ER, the A-chain (CTXA) is recognized by protein disulfide isomerase (PDI), unfolded, and delivered to the membrane where the membrane-associated ER-oxidase, Ero1, oxidizes PDI to release the CTXA into the protein-conducting channel, Sec61. CTXA is then retro-translocated to the cytosol and induces water and electrolyte secretion by increasing cAMP levels via adenylate cyclase (AC) to exert toxicity. Other than CTX, Vibrio cholerae generates several toxins that are perilous to eukaryotic cells. Zonula occludens toxin (ZOT) causes tight junction disruption through protein kinase C-dependent actin polymerization. RTX toxin (RtxA) causes actin depolymerization by covalently cross-linking actin monomers into dimers, trimers, and higher multimers. Vibrio cholerae cytolysin (VCC) is an important pore-forming toxin. The assembly of VCC anion channels in cells cause vacuolization and lysis.

[Genes]
TO66_26215: N-acetylglucosamine-binding protein A [K21712]
